Tryptophan metabolism in Streptomyces coelicolor A3(2)
Subsystem of model (kaist-sbml/gem), a genome-scale metabolic model of Streptomyces coelicolor A3(2). It holds 5 reactions and 3 genes.

reaction | equation | compartment | EC | gene rule | PMID
3-Hydroxy-L-kynurenine hydrolase | 3-Hydroxy-L-kynurenine + H2O → L-Alanine + 3-Hydroxyanthranilate | cytoplasm | 3.7.1.3 | SCO3645 | -
L-Tryptophan:oxygen 2,3-oxidoreductase (decyclizing) | L-Tryptophan + O2 → L-Formylkynurenine | cytoplasm | 1.13.11.11, 1.13.11.52 | SCO3646 | -
N-Formyl-L-kynurenine amidohydrolase | H2O + L-Formylkynurenine → L-Kynurenine + H+ + Formate | cytoplasm | 3.5.1.9 | SCO3644 | -
kynureninase | L-Kynurenine + H2O → Anthranilate + L-Alanine + H+ | cytoplasm | 3.7.1.3 | SCO3645 | -
L-Formylkynurenine hydrolase | L-Formylkynurenine + H2O → L-Alanine + N-Formylanthranilate + H+ | cytoplasm | 3.7.1.3 | SCO3645 | -